One subsystem of EMBL GEMs Ralstonia pickettii 12J, a genome-scale metabolic model of Ralstonia pickettii 12J: 27 reactions and 6 genes.
The model file names no subsystems; reactions are grouped by the subsystem or pathway that their identifiers have in BiGG, VMH, KEGG or MetaCyc, so a group may be only a fragment of its pathway.

1. 3OXOADPt LPAREN ex RPAREN
   3-Oxoadipate [extracellular space] ⇌ 3-Oxoadipate [periplasm]

2. 4-hydroxybenzaldehyde transport via diffusion (extracellular to periplasm)
   4-Hydroxybenzaldehyde [extracellular space] ⇌ 4-Hydroxybenzaldehyde [periplasm]
   Genes: WP_009241259.1

3. Adenosine transport via diffusion (extracellular to periplasm)
   Adenosine [extracellular space] ⇌ Adenosine [periplasm]

4. Arsenate transporter (extracellular to periplasm)
   Arsenate [extracellular space] ⇌ Arsenate [periplasm]
   Genes: WP_009241259.1

5. Benzaldehyde transport via diffusion (Extra-organism to periplasm)
   Benzaldehyde [periplasm] ⇌ Benzaldehyde [extracellular space]
   Genes: WP_009241259.1

6. Benzoate transport via diffusion (extracellular to periplasm)
   Benzoate [extracellular space] ⇌ Benzoate [periplasm]
   Genes: WP_009241259.1

7. Cromate transport via diffusion (extracellular to periplasm)
   Chromate [extracellular space] ⇌ Chromate [periplasm]
   Genes: WP_009241259.1

8. Fatty acid (dodecanoate) transport via facilitated irreversible diffusion (extracellular to periplasm)
   Dodecanoate (n-C12:0) [extracellular space] → Dodecanoate (n-C12:0) [periplasm]
   Genes: WP_012430599.1

9. Fe-enterobactin transport via ton system (extracellular)
   Fe-enterobactin [extracellular space] + H+ [periplasm] → H+ [cytosol] + Fe-enterobactin [periplasm]

10. Guanine transport via diffusion (extracellular to periplasm)
   Guanine [extracellular space] ⇌ Guanine [periplasm]
   Genes: WP_009241259.1

11. Hexadecanoate transport via facilitated irreversible diffusion (extracellular to periplasm)
   Hexadecanoate (n-C16:0) [extracellular space] → Hexadecanoate (n-C16:0) [periplasm]
   Genes: WP_012430599.1

12. Hexadecenoate transport via facilitated irreversible diffusion (extracellular to periplasm)
   Hexadecenoate (n-C16:1) [extracellular space] → Hexadecenoate (n-C16:1) [periplasm]
   Genes: WP_012430599.1

13. 4-hydroxyphenylacetate transport via diffusion (extracellular to periplasm)
   4-Hydroxyphenylacetate [extracellular space] ⇌ 4-Hydroxyphenylacetate [periplasm]
   Genes: WP_004627341.1

14. Isobutyrate transport via diffusion (extracellular to periplasm)
   Isobutyrate [extracellular space] ⇌ Isobutyrate [periplasm]
   Genes: WP_009241259.1

15. KDO(2)-lipid IV A transport via vector (periplasm to extracellular)
   KDO(2)-lipid IV(A) [periplasm] → KDO(2)-lipid IV(A) [extracellular space]

16. Octadecanoate transport via facilitated irreversible diffusion (extracellular to periplasm)
   Octadecanoate (n-C18:0) [extracellular space] → Octadecanoate (n-C18:0) [periplasm]
   Genes: WP_012430599.1

17. Octadecenoate (n-C18:1) transport via facilitated irreversible diffusion (extracellular to periplasm)
   Octadecenoate (n-C18:1) [extracellular space] → Octadecenoate (n-C18:1) [periplasm]
   Genes: WP_012430599.1

18. Oxalate:Formate antiporter (extracellular to periplasm)
   Oxalate [extracellular space] ⇌ Oxalate [periplasm]
   Genes: WP_009241259.1

19. P Xylt1
   P-methyltoluene [extracellular space] ⇌ P-methyltoluene [periplasm]

20. Toluene  outer membrane porin transport
   Toluene [extracellular space] ⇌ Toluene [periplasm]
   Genes: WP_009241259.1

21. Tetradecanoate transport via facilitated irreversible diffusion (extracellular to periplasm)
   Tetradecanoate (n-C14:0) [extracellular space] → Tetradecanoate (n-C14:0) [periplasm]
   Genes: WP_012430599.1

22. Tetradecenoate transport via facilitated irreversible diffusion (extracellular to periplasm)
   Tetradecenoate (n-C14:1) [extracellular space] → Tetradecenoate (n-C14:1) [periplasm]
   Genes: WP_012430599.1

23. Uridine transport via diffusion (extracellular to periplasm)
   Uridine [extracellular space] ⇌ Uridine [periplasm]

24. Novobiocin transport via diffusion (extracellular to periplasm)
   Novobiocin [extracellular space] ⇌ Novobiocin [periplasm]
   Genes: none (spontaneous)

25. Novobiocin transport via TolC system
   H+ [periplasm] + Novobiocin [periplasm] → H+ [cytosol] + Novobiocin [extracellular space]
   Genes: WP_004628198.1 and WP_009239357.1 and WP_024541751.1

26. Rifampin transport via diffusion (extracellular to periplasm)
   Rifampin [extracellular space] ⇌ Rifampin [periplasm]
   Genes: none (spontaneous)

27. Rifampin transport via TolC system
   H+ [periplasm] + Rifampin [periplasm] → H+ [cytosol] + Rifampin [extracellular space]
   Genes: WP_004628198.1 and WP_009239357.1 and WP_024541751.1

Genes: WP_009241259.1, WP_012430599.1, WP_004627341.1, WP_004628198.1, WP_009239357.1, WP_024541751.1

Subsystem: Transport, Outer Membrane